One subsystem of KBase model GCF_001558415.1, a genome-scale metabolic model of Vibrio fluvialis: 105 reactions and 26 genes.
The model file names no subsystems; reactions are grouped by the subsystem or pathway that their identifiers have in BiGG, VMH, KEGG or MetaCyc, so a group may be only a fragment of its pathway.

reaction | equation | compartment | EC | gene rule | PMID
Lysophospholipase L1 (2-acylglycerophosphoethanolamine, n-C16:1) (periplasm) | H2O + 1-Acyl-sn-glycero-3-phosphoethanolamine hexadec-9-enoyl ⇌ H+ + Glycerophosphoethanolamine + hexadecenoate | cytosol | 3.1.1.5 | AL536_RS20820 | -
Lysophospholipase L2 (2-acylglycerophosphoethanolamine, n-C12:0) | H2O + 2-Acyl-sn-glycero-3-phosphoethanolamine dodecanoyl ⇌ H+ + Glycerophosphoethanolamine + ddca | cytosol | 3.1.1.5 | AL536_RS20820 | -
Lysophospholipase L1 (2-acylglycerophosphoethanolamine, n-C18:1) (periplasm) | H2O + L-2-Lysophosphatidylethanolamine ⇌ H+ + Glycerophosphoethanolamine + octadecenoate | cytosol | 3.1.1.5 | AL536_RS20820 | -
Lysophospholipase L2 (2-acylglycerophosphoethanolamine, n-C16:0) | H2O + 2-Acyl-sn-glycero-3-phosphoethanolamine (n-C16:0) ⇌ H+ + Palmitate + Glycerophosphoethanolamine | cytosol | 3.1.1.5 | AL536_RS20820 | -
Lysophospholipase L1 (2-acylglycerophosphotidate, n-C16:0) (periplasm) | H2O + 1-hexadecanoyl-sn-glycerol 3-phosphate ⇌ 2 H+ + Glycerol-3-phosphate + Palmitate | cytosol | 3.1.1.5 | AL536_RS20820 | -
Lysophospholipase L2 (2-acylglycerophosphotidate, n-C12:0) | H2O + 2-dodecanoyl-sn-glycerol 3-phosphate ⇌ 2 H+ + Glycerol-3-phosphate + ddca | cytosol | 3.1.1.5 | AL536_RS20820 | -
Lysophospholipase L1 (2-acylglycerophosphotidate, n-C12:0) (periplasm) | H2O + 1-dodecanoyl-sn-glycerol 3-phosphate ⇌ H+ + Glycerol-3-phosphate + ddca | cytosol | 3.1.1.5 | AL536_RS20820 | -
Lysophospholipase L2 (2-acylglycerophosphotidate, n-C18:1) | H2O + 2-octadec-11-enoyl-sn-glycerol 3-phosphate ⇌ 2 H+ + Glycerol-3-phosphate + octadecenoate | cytosol | 3.1.1.5 | AL536_RS20820 | -
Lysophospholipase L1 (2-acylglycerophosphotidate, n-C18:1) (periplasm) | H2O + 1-octadec-11-enoyl-sn-glycerol 3-phosphate ⇌ 2 H+ + Glycerol-3-phosphate + octadecenoate | cytosol | 3.1.1.5 | AL536_RS20820 | -
sn-Glycerol-3-phosphate:NADP+ 2-oxidoreductase | NADP + Glycerol-3-phosphate ⇌ NADPH + H+ + Glycerone-phosphate | cytosol | 1.1.1.94 | AL536_RS21745 | -
sn-Glycerol-3-phosphate:NAD+ 2-oxidoreductase | NAD + Glycerol-3-phosphate ⇌ NADH + H+ + Glycerone-phosphate | cytosol | 1.1.1.8, 1.1.1.94 | AL536_RS21745 | -
sn-Glycerol-3-phosphate:(acceptor) 2-oxidoreductase | FAD + H+ + Glycerol-3-phosphate ⇌ Glycerone-phosphate + FADH2 | cytosol | 1.1.5.3, 1.1.99.5 | AL536_RS02450 or AL536_RS04350 or AL536_RS02455 | -
glycerol-3-phosphate acyltransferase (C18:0) | H+ + Glycerol-3-phosphate + Octadecanoyl-ACP → ACP + 1-octadecanoyl-sn-glycerol 3-phosphate | cytosol | 2.3.1.15 | AL536_RS20945 or (AL536_RS10465 and AL536_RS18190) | -
Lysophospholipase L1 (2-acylglycerophosphotidate, n-C18:0) (periplasm) | H2O + 1-octadecanoyl-sn-glycerol 3-phosphate ⇌ H+ + Glycerol-3-phosphate + ocdca | cytosol | 3.1.1.5 | AL536_RS20820 | -
Phosphatidylglycerol synthase (n-C16:0) | Glycerol-3-phosphate + CDP-1,2-dihexadecanoylglycerol ⇌ CMP + Phosphatidylglycerophosphate dihexadecanoyl | cytosol | 2.7.8.5 | AL536_RS14450 and AL536_RS15605 | -
phosphatidylglycerol phosphate phosphatase (n-C16:0) | H2O + Phosphatidylglycerophosphate dihexadecanoyl → Phosphate + H+ + Phosphatidylglycerol dihexadecanoyl | cytosol | 3.1.3.27 | AL536_RS09110 or AL536_RS07315 | -
Phosphatidylglycerol synthase (n-C18:1) | Glycerol-3-phosphate + CDP-1,2-dioctadec-11-enoylglycerol ⇌ CMP + Phosphatidylglycerophosphate dioctadec-11-enoyl | cytosol | 2.7.8.5 | AL536_RS14450 and AL536_RS15605 | -
phosphatidylglycerol phosphate phosphatase (n-C18:1) | H2O + Phosphatidylglycerophosphate dioctadec-11-enoyl → Phosphate + H+ + Phosphatidylglycerol dioctadec-11-enoyl | cytosol | 3.1.3.27 | AL536_RS09110 or AL536_RS07315 | -
Lysophospholipase L2 (2-acylglycerophosphotidate, n-C18:0) | H2O + 2-octadecanoyl-sn-glycerol 3-phosphate ⇌ 2 H+ + Glycerol-3-phosphate + ocdca | cytosol | 3.1.1.5 | AL536_RS20820 | -
Lysophospholipase L2 (2-acylglycerophosphotidate, n-C16:1) | H2O + 2-hexadec-9-enoyl-sn-glycerol 3-phosphate ⇌ 2 H+ + Glycerol-3-phosphate + hexadecenoate | cytosol | 3.1.1.5 | AL536_RS20820 | -
glycerol-3-phosphate acyltransferase (C12:0) | Glycerol-3-phosphate + Dodecanoyl-ACP → ACP + 1-dodecanoyl-sn-glycerol 3-phosphate | cytosol | 2.3.1.15 | AL536_RS20945 or (AL536_RS10465 and AL536_RS18190) | -
1-tetradecanoyl-sn-glycerol 3-phosphate O-acyltransferase (n-C12:0) | H+ + Dodecanoyl-ACP + 1-dodecanoyl-sn-glycerol 3-phosphate → ACP + 1,2-didodecanoyl-sn-glycerol 3-phosphate | cytosol | 2.3.1.51 | AL536_RS15615 and AL536_RS10695 and AL536_RS07670 | -
CDP-diacylglycerol synthetase (n-C12:0) | CTP + 1,2-didodecanoyl-sn-glycerol 3-phosphate ⇌ PPi + H+ + CDP-1,2-didodecanoylglycerol | cytosol | 2.7.7.41 | AL536_RS09155 and AL536_RS15610 | -
Phosphatidylserine syntase (n-C12:0) | L-Serine + CDP-1,2-didodecanoylglycerol → CMP + 2 H+ + phosphatidylserine didodecanoyl | cytosol | 2.7.8.8 | AL536_RS19320 | -
Phosphatidylserine decarboxylase (n-C12:0) | 2 H+ + phosphatidylserine didodecanoyl ⇌ CO2 + phosphatidylethanolamine didodecanoyl | cytosol | 4.1.1.65 | AL536_RS19175 | -
Phosphatidylglycerol synthase (n-C12:0) | Glycerol-3-phosphate + CDP-1,2-didodecanoylglycerol ⇌ CMP + Phosphatidylglycerophosphate didodecanoyl | cytosol | 2.7.8.5 | AL536_RS14450 and AL536_RS15605 | -
phosphatidylglycerol phosphate phosphatase (n-C14:0) | H2O + Phosphatidylglycerophosphate didodecanoyl → Phosphate + H+ + Phosphatidylglycerol didodecanoyl | cytosol | 3.1.3.27 | AL536_RS09110 or AL536_RS07315 | -
diacylglycerol kinase (n-C12:0) | ATP + 1,2-Diacyl-sn-glycerol didodecanoyl ⇌ ADP + 1,2-didodecanoyl-sn-glycerol 3-phosphate | cytosol | 2.7.1.107 | AL536_RS11300 and AL536_RS09355 and AL536_RS20950 | -
Phosphatidylglycerol synthase (n-C18:0) | Glycerol-3-phosphate + CDP-1,2-dioctadecanoylglycerol ⇌ CMP + Phosphatidylglycerophosphate dioctadecanoyl | cytosol | 2.7.8.5 | AL536_RS14450 and AL536_RS15605 | -
phosphatidylglycerol phosphate phosphatase (n-C18:0) | H2O + Phosphatidylglycerophosphate dioctadecanoyl → Phosphate + H+ + Phosphatidylglycerol dioctadecanoyl | cytosol | 3.1.3.27 | AL536_RS09110 or AL536_RS07315 | -
Lysophospholipase L2 (2-acylglycerophosphotidate, n-C16:0) | H2O + 2-hexadecanoyl-sn-glycerol 3-phosphate ⇌ 2 H+ + Glycerol-3-phosphate + Palmitate | cytosol | 3.1.1.5 | AL536_RS20820 | -
glycerol-3-phosphate acyltransferase (C14:0) | Glycerol-3-phosphate + Myristoyl-ACP → ACP + 1-tetradecanoyl-sn-glycerol 3-phosphate | cytosol | 2.3.1.15 | AL536_RS20945 or (AL536_RS10465 and AL536_RS18190) | -
1-tetradecanoyl-sn-glycerol 3-phosphate O-acyltransferase (n-C14:0) | H+ + Myristoyl-ACP + 1-tetradecanoyl-sn-glycerol 3-phosphate → ACP + 1,2-ditetradecanoyl-sn-glycerol 3-phosphate | cytosol | 2.3.1.51 | AL536_RS15615 and AL536_RS10695 and AL536_RS07670 | -
CDP-diacylglycerol synthetase (n-C14:0) | CTP + 1,2-ditetradecanoyl-sn-glycerol 3-phosphate ⇌ PPi + H+ + CDP-1,2-ditetradecanoylglycerol | cytosol | 2.7.7.41 | AL536_RS09155 and AL536_RS15610 | -
Phosphatidylserine syntase (n-C14:0) | L-Serine + CDP-1,2-ditetradecanoylglycerol → CMP + 2 H+ + phosphatidylserine ditetradecanoyl | cytosol | 2.7.8.8 | AL536_RS19320 | -
Phosphatidylserine decarboxylase (n-C14:0) | 2 H+ + phosphatidylserine ditetradecanoyl ⇌ CO2 + phosphatidylethanolamine ditetradecanoyl | cytosol | 4.1.1.65 | AL536_RS19175 | -
Phosphatidylglycerol synthase (n-C14:0) | Glycerol-3-phosphate + CDP-1,2-ditetradecanoylglycerol ⇌ CMP + Phosphatidylglycerophosphate ditetradecanoyl | cytosol | 2.7.8.5 | AL536_RS14450 and AL536_RS15605 | -
phosphatidylglycerol phosphate phosphatase (n-C14:0) | H2O + Phosphatidylglycerophosphate ditetradecanoyl → Phosphate + H+ + Phosphatidylglycerol ditetradecanoyl | cytosol | 3.1.3.27 | AL536_RS09110 or AL536_RS07315 | -
diacylglycerol kinase (n-C14:0) | ATP + 1,2-Diacyl-sn-glycerol ditetradecanoyl ⇌ ADP + 1,2-ditetradecanoyl-sn-glycerol 3-phosphate | cytosol | 2.7.1.107 | AL536_RS11300 and AL536_RS09355 and AL536_RS20950 | -
Lysophospholipase L1 (2-acylglycerophosphotidate, n-C14:0) (periplasm) | H2O + 1-tetradecanoyl-sn-glycerol 3-phosphate ⇌ H+ + Glycerol-3-phosphate + Myristic acid | cytosol | 3.1.1.5 | AL536_RS20820 | -
glycerol-3-phosphate acyltransferase (C18:1) | 2 H+ + Glycerol-3-phosphate + Octadecenoyl-ACP → ACP + 1-octadec-11-enoyl-sn-glycerol 3-phosphate | cytosol | 2.3.1.15 | AL536_RS20945 or (AL536_RS10465 and AL536_RS18190) | -
1-octadec-7-enoyl-sn-glycerol 3-phosphate O-acyltransferase (n-C18:1) | H+ + Octadecenoyl-ACP + 1-octadec-11-enoyl-sn-glycerol 3-phosphate → ACP + 1,2-dioctadec-11-enoyl-sn-glycerol 3-phosphate | cytosol | 2.3.1.51 | AL536_RS15615 and AL536_RS10695 and AL536_RS07670 | -
diacylglycerol kinase (n-C18:1) | ATP + 1,2-Diacyl-sn-glycerol dioctadec-11-enoyl ⇌ ADP + 1,2-dioctadec-11-enoyl-sn-glycerol 3-phosphate | cytosol | 2.7.1.107 | AL536_RS11300 and AL536_RS09355 and AL536_RS20950 | -
CDP-diacylglycerol synthetase (n-C18:1) | CTP + 1,2-dioctadec-11-enoyl-sn-glycerol 3-phosphate ⇌ PPi + H+ + CDP-1,2-dioctadec-11-enoylglycerol | cytosol | 2.7.7.41 | AL536_RS09155 and AL536_RS15610 | -
Phosphatidylserine syntase (n-C18:1) | L-Serine + CDP-1,2-dioctadec-11-enoylglycerol → CMP + 2 H+ + phosphatidylserine dioctadec-11-enoyl | cytosol | 2.7.8.8 | AL536_RS19320 | -
Phosphatidylserine decarboxylase (n-C18:1) | 2 H+ + phosphatidylserine dioctadec-11-enoyl ⇌ CO2 + phosphatidylethanolamine dioctadec-11-enoyl | cytosol | 4.1.1.65 | AL536_RS19175 | -
Phosphatidylglycerol synthase (n-C14:1) | Glycerol-3-phosphate + CDP-1,2-ditetradec-7-enoylglycerol ⇌ CMP + Phosphatidylglycerophosphate ditetradec-7-enoyl | cytosol | 2.7.8.5 | AL536_RS14450 and AL536_RS15605 | -
phosphatidylglycerol phosphate phosphatase (n-C14:1) | H2O + Phosphatidylglycerophosphate ditetradec-7-enoyl → Phosphate + H+ + Phosphatidylglycerol ditetradec-7-enoyl | cytosol | 3.1.3.27 | AL536_RS09110 or AL536_RS07315 | -
Lysophospholipase L2 (2-acylglycerophosphotidate, n-C14:0) | H2O + 2-tetradecanoyl-sn-glycerol 3-phosphate ⇌ 2 H+ + Glycerol-3-phosphate + Myristic acid | cytosol | 3.1.1.5 | AL536_RS20820 | -
glycerol-3-phosphate acyltransferase (C14:1) | 2 H+ + Glycerol-3-phosphate + Tetradecenoyl-ACP → ACP + 1-tetradec-7-enoyl-sn-glycerol 3-phosphate | cytosol | 2.3.1.15 | AL536_RS20945 or (AL536_RS10465 and AL536_RS18190) | -
Lysophospholipase L1 (2-acylglycerophosphotidate, n-C14:1) (periplasm) | H2O + 1-tetradec-7-enoyl-sn-glycerol 3-phosphate → 2 H+ + Glycerol-3-phosphate + tetradecenoate | cytosol | 3.1.1.5 | AL536_RS20820 | -
glycerol-3-phosphate acyltransferase (C16:1) | 2 H+ + Glycerol-3-phosphate + Hexadecenoyl-ACP → ACP + 1-hexadec-9-enoyl-sn-glycerol 3-phosphate | cytosol | 2.3.1.15 | AL536_RS20945 or (AL536_RS10465 and AL536_RS18190) | -
1-hexadec-7-enoyl-sn-glycerol 3-phosphate O-acyltransferase (n-C16:1) | H+ + Hexadecenoyl-ACP + 1-hexadec-9-enoyl-sn-glycerol 3-phosphate → ACP + 1,2-dihexadec-9-enoyl-sn-glycerol 3-phosphate | cytosol | 2.3.1.51 | AL536_RS15615 and AL536_RS10695 and AL536_RS07670 | -
CDP-diacylglycerol synthetase (n-C16:1) | CTP + 1,2-dihexadec-9-enoyl-sn-glycerol 3-phosphate ⇌ PPi + H+ + CDP-1,2-dihexadec-9-enoylglycerol | cytosol | 2.7.7.41 | AL536_RS09155 and AL536_RS15610 | -
Phosphatidylserine syntase (n-C16:1) | L-Serine + CDP-1,2-dihexadec-9-enoylglycerol → CMP + 2 H+ + phosphatidylserine dihexadec-9-enoyl | cytosol | 2.7.8.8 | AL536_RS19320 | -
Phosphatidylserine decarboxylase (n-C16:1) | 2 H+ + phosphatidylserine dihexadec-9-enoyl ⇌ CO2 + phosphatidylethanolamine dihexadec-9enoyl | cytosol | 4.1.1.65 | AL536_RS19175 | -
Phosphatidylglycerol synthase (n-C16:1) | Glycerol-3-phosphate + CDP-1,2-dihexadec-9-enoylglycerol ⇌ CMP + Phosphatidylglycerophosphate dihexadec-9-enoyl | cytosol | 2.7.8.5 | AL536_RS14450 and AL536_RS15605 | -
phosphatidylglycerol phosphate phosphatase (n-C16:1) | H2O + Phosphatidylglycerophosphate dihexadec-9-enoyl → Phosphate + H+ + Phosphatidylglycerol dihexadec-9-enoyl | cytosol | 3.1.3.27 | AL536_RS09110 or AL536_RS07315 | -
diacylglycerol kinase (n-C16:1) | ATP + 1,2-Diacyl-sn-glycerol dihexadec-9-enoyl ⇌ ADP + 1,2-dihexadec-9-enoyl-sn-glycerol 3-phosphate | cytosol | 2.7.1.107 | AL536_RS11300 and AL536_RS09355 and AL536_RS20950 | -
Lysophospholipase L1 (2-acylglycerophosphotidate, n-C16:1) (periplasm) | H2O + 1-hexadec-9-enoyl-sn-glycerol 3-phosphate ⇌ 2 H+ + Glycerol-3-phosphate + hexadecenoate | cytosol | 3.1.1.5 | AL536_RS20820 | -
glycerol-3-phosphate acyltransferase (C16:0) | 2 H+ + Glycerol-3-phosphate + Palmitoyl-ACP → ACP + 1-hexadecanoyl-sn-glycerol 3-phosphate | cytosol | 2.3.1.15 | AL536_RS20945 or (AL536_RS10465 and AL536_RS18190) | -
1-hexadecanoyl-sn-glycerol 3-phosphate O-acyltransferase (n-C16:0) | H+ + Palmitoyl-ACP + 1-hexadecanoyl-sn-glycerol 3-phosphate → ACP + 1,2-dihexadecanoyl-sn-glycerol 3-phosphate | cytosol | 2.3.1.51 | AL536_RS15615 and AL536_RS10695 and AL536_RS07670 | -
diacylglycerol kinase (n-C16:0) | ATP + 1,2-Diacyl-sn-glycerol dihexadecanoyl ⇌ ADP + 1,2-dihexadecanoyl-sn-glycerol 3-phosphate | cytosol | 2.7.1.107 | AL536_RS11300 and AL536_RS09355 and AL536_RS20950 | -
CDP-diacylglycerol synthetase (n-C16:0) | CTP + 1,2-dihexadecanoyl-sn-glycerol 3-phosphate ⇌ PPi + H+ + CDP-1,2-dihexadecanoylglycerol | cytosol | 2.7.7.41 | AL536_RS09155 and AL536_RS15610 | -
Phosphatidylserine syntase (n-C16:0) | L-Serine + CDP-1,2-dihexadecanoylglycerol → CMP + 2 H+ + phosphatidylserine dihexadecanoyl | cytosol | 2.7.8.8 | AL536_RS19320 | -
Phosphatidylserine decarboxylase (n-C16:0) | 2 H+ + phosphatidylserine dihexadecanoyl ⇌ CO2 + phosphatidylethanolamine dihexadecanoyl | cytosol | 4.1.1.65 | AL536_RS19175 | -
Lysophospholipase L1 (2-acylglycerophosphoglycerol, n-C16:1) (periplasm) | H2O + 1-Acyl-sn-glycero-3-phosphoglycerol hexadec-9-enoyl ⇌ H+ + Glycerophosphoglycerol + hexadecenoate | cytosol | 3.1.1.5 | AL536_RS20820 | -
Glycerophosphodiester phosphodiesterase (Glycerophosphoglycerol) | H2O + Glycerophosphoglycerol → H+ + Glycerol-3-phosphate + Glycerol | cytosol | 3.1.4.46 | AL536_RS13165 and AL536_RS06615 | -
Lysophospholipase L2 (2-acylglycerophosphoglycerol, n-C12:0) | H2O + 2-Acyl-sn-glycero-3-phosphoglycerol dodecanoyl ⇌ H+ + ddca + Glycerophosphoglycerol | cytosol | 3.1.1.5 | AL536_RS20820 | -
Lysophospholipase L1 (2-acylglycerophosphoethanolamine, n-C12:0) (periplasm) | H2O + 1-Acyl-sn-glycero-3-phosphoethanolamine dodecanoyl ⇌ H+ + Glycerophosphoethanolamine + ddca | cytosol | 3.1.1.5 | AL536_RS20820 | -
Lysophospholipase L2 (2-acylglycerophosphoethanolamine, n-C18:1) | H2O + 2-Acyl-sn-glycero-3-phosphoethanolamine octadec-11-enoyl ⇌ H+ + Glycerophosphoethanolamine + octadecenoate | cytosol | 3.1.1.5 | AL536_RS20820 | -
Lysophospholipase L2 (2-acylglycerophosphoethanolamine, n-C14:0) | H2O + 2-Acyl-sn-glycero-3-phosphoethanolamine tetradecanoyl ⇌ H+ + Glycerophosphoethanolamine + Myristic acid | cytosol | 3.1.1.5 | AL536_RS20820 | -
Lysophospholipase L2 (2-acylglycerophosphoethanolamine, n-C18:0) | H2O + 2-Acyl-sn-glycero-3-phosphoethanolamine (n-C18:0) ⇌ H+ + Glycerophosphoethanolamine + ocdca | cytosol | 3.1.1.5 | AL536_RS20820 | -
Lysophospholipase L1 (2-acylglycerophosphoethanolamine, n-C14:0) (periplasm) | H2O + 1-Acyl-sn-glycero-3-phosphoethanolamine tetradecanoyl ⇌ H+ + Glycerophosphoethanolamine + Myristic acid | cytosol | 3.1.1.5 | AL536_RS20820 | -
sn-Glycero-3-phosphoethanolamine glycerophosphohydrolase | H2O + Glycerophosphoethanolamine → H+ + Glycerol-3-phosphate + Aminoethanol | cytosol | 3.1.4.2, 3.1.4.46 | AL536_RS13165 and AL536_RS06615 | -
ethanolamine ammonia-lyase (acetaldehyde-forming) | Aminoethanol → NH3 + Acetaldehyde | cytosol | 4.3.1.7 | AL536_RS03105 or AL536_RS03100 | -
Lysophospholipase L1 (2-acylglycerophosphoethanolamine, n-C16:0) (periplasm) | H2O + 1-Acyl-sn-glycero-3-phosphoethanolamine hexadecanoyl ⇌ H+ + Palmitate + Glycerophosphoethanolamine | cytosol | 3.1.1.5 | AL536_RS20820 | -
Lysophospholipase L1 (2-acylglycerophosphoglycerol, n-C16:0) (periplasm) | H2O + 1-Acyl-sn-glycero-3-phosphoglycerol hexadecanoyl ⇌ H+ + Palmitate + Glycerophosphoglycerol | cytosol | 3.1.1.5 | AL536_RS20820 | -
Lysophospholipase L2 (2-acylglycerophosphoglycerol, n-C16:0) | H2O + 2-Acyl-sn-glycero-3-phosphoglycerol hexadecanoyl ⇌ H+ + Palmitate + Glycerophosphoglycerol | cytosol | 3.1.1.5 | AL536_RS20820 | -
Lysophospholipase L1 (2-acylglycerophosphoglycerol, n-C18:0) (periplasm) | H2O + 1-Acyl-sn-glycero-3-phosphoglycerol octadecanoyl ⇌ H+ + ocdca + Glycerophosphoglycerol | cytosol | 3.1.1.5 | AL536_RS20820 | -
Lysophospholipase L2 (2-acylglycerophosphoglycerol, n-C18:0) | H2O + 2-Acyl-sn-glycero-3-phosphoglycerol octadecanoyl ⇌ H+ + ocdca + Glycerophosphoglycerol | cytosol | 3.1.1.5 | AL536_RS20820 | -
Lysophospholipase L1 (2-acylglycerophosphoglycerol, n-C14:1) (periplasm) | H2O + 1-Acyl-sn-glycero-3-phosphoglycerol tetradec-7-enoyl ⇌ H+ + Glycerophosphoglycerol + tetradecenoate | cytosol | 3.1.1.5 | AL536_RS20820 | -
Lysophospholipase L2 (2-acylglycerophosphoglycerol, n-C14:0) | H2O + 2-Acyl-sn-glycero-3-phosphoglycerol tetradecanoyl ⇌ H+ + Glycerophosphoglycerol + Myristic acid | cytosol | 3.1.1.5 | AL536_RS20820 | -
Lysophospholipase L2 (2-acylglycerophosphoglycerol, n-C18:1) | H2O + 2-Acyl-sn-glycero-3-phosphoglycerol octadec-11-enoyl ⇌ H+ + Glycerophosphoglycerol + octadecenoate | cytosol | 3.1.1.5 | AL536_RS20820 | -
Lysophospholipase L1 (2-acylglycerophosphoglycerol, n-C12:0) (periplasm) | H2O + 1-Acyl-sn-glycero-3-phosphoglycerol dodecanoyl ⇌ H+ + ddca + Glycerophosphoglycerol | cytosol | 3.1.1.5 | AL536_RS20820 | -
Lysophospholipase L1 (2-acylglycerophosphoglycerol, n-C14:0) (periplasm) | H2O + 1-Acyl-sn-glycero-3-phosphoglycerol tetradecanoyl ⇌ H+ + Glycerophosphoglycerol + Myristic acid | cytosol | 3.1.1.5 | AL536_RS20820 | -
Lysophospholipase L1 (2-acylglycerophosphoglycerol, n-C18:1) (periplasm) | H2O + 1-Acyl-sn-glycero-3-phosphoglycerol octadec-11-enoyl ⇌ H+ + Glycerophosphoglycerol + octadecenoate | cytosol | 3.1.1.5 | AL536_RS20820 | -
Lysophospholipase L2 (2-acylglycerophosphoglycerol, n-C16:1) | H2O + 2-Acyl-sn-glycero-3-phosphoglycerol hexadec-9-enoyl ⇌ H+ + Glycerophosphoglycerol + hexadecenoate | cytosol | 3.1.1.5 | AL536_RS20820 | -
Lysophospholipase L2 (2-acylglycerophosphoethanolamine, n-C16:1) | H2O + 2-Acyl-sn-glycero-3-phosphoethanolamine hexadec-9-enoyl ⇌ H+ + Glycerophosphoethanolamine + hexadecenoate | cytosol | 3.1.1.5 | AL536_RS20820 | -
Lysophospholipase L1 (2-acylglycerophosphoethanolamine, n-C14:1) (periplasm) | H2O + 1-Acyl-sn-glycero-3-phosphoethanolamine tetradec-7-enoyl ⇌ H+ + Glycerophosphoethanolamine + tetradecenoate | cytosol | 3.1.1.5 | AL536_RS20820 | -
1-tetradec-7-enoyl-sn-glycerol 3-phosphate O-acyltransferase (n-C14:1) | H+ + Tetradecenoyl-ACP + 1-tetradec-7-enoyl-sn-glycerol 3-phosphate → ACP + 1,2-ditetradec-7-enoyl-sn-glycerol 3-phosphate | cytosol | 2.3.1.51 | AL536_RS15615 and AL536_RS10695 and AL536_RS07670 | -
diacylglycerol kinase (n-C14:1) | ATP + 1,2-Diacyl-sn-glycerol ditetradec-7-enoyl ⇌ ADP + 1,2-ditetradec-7-enoyl-sn-glycerol 3-phosphate | cytosol | 2.7.1.107 | AL536_RS11300 and AL536_RS09355 and AL536_RS20950 | -
CDP-diacylglycerol synthetase (n-C14:1) | CTP + 1,2-ditetradec-7-enoyl-sn-glycerol 3-phosphate ⇌ PPi + H+ + CDP-1,2-ditetradec-7-enoylglycerol | cytosol | 2.7.7.41 | AL536_RS09155 and AL536_RS15610 | -
Phosphatidylserine syntase (n-C14:1) | L-Serine + CDP-1,2-ditetradec-7-enoylglycerol → CMP + 2 H+ + phosphatidylserine ditetradec-7-enoyl | cytosol | 2.7.8.8 | AL536_RS19320 | -
Phosphatidylserine decarboxylase (n-C14:1) | 2 H+ + phosphatidylserine ditetradec-7-enoyl ⇌ CO2 + phosphatidylethanolamine ditetradec-7-enoyl | cytosol | 4.1.1.65 | AL536_RS19175 | -
1-octadecanoyl-sn-glycerol 3-phosphate O-acyltransferase (n-C18:0) | 2 H+ + Octadecanoyl-ACP + 1-octadecanoyl-sn-glycerol 3-phosphate → ACP + 1,2-dioctadecanoyl-sn-glycerol 3-phosphate | cytosol | 2.3.1.51 | AL536_RS15615 and AL536_RS10695 and AL536_RS07670 | -
CDP-diacylglycerol synthetase (n-C18:0) | CTP + 1,2-dioctadecanoyl-sn-glycerol 3-phosphate ⇌ PPi + H+ + CDP-1,2-dioctadecanoylglycerol | cytosol | 2.7.7.41 | AL536_RS09155 and AL536_RS15610 | -
Phosphatidylserine syntase (n-C18:0) | L-Serine + CDP-1,2-dioctadecanoylglycerol → CMP + 2 H+ + phosphatidylserine dioctadecanoyl | cytosol | 2.7.8.8 | AL536_RS19320 | -
Phosphatidylserine decarboxylase (n-C18:0) | 2 H+ + phosphatidylserine dioctadecanoyl ⇌ CO2 + phosphatidylethanolamine dioctadecanoyl | cytosol | 4.1.1.65 | AL536_RS19175 | -
diacylglycerol kinase (n-C18:0) | ATP + 1,2-Diacyl-sn-glycerol dioctadecanoyl ⇌ ADP + 1,2-dioctadecanoyl-sn-glycerol 3-phosphate | cytosol | 2.7.1.107 | AL536_RS11300 and AL536_RS09355 and AL536_RS20950 | -
sn-Glycero-3-phosphocholine glycerophosphohydrolase | H2O + Glycerophosphocholine → H+ + Glycerol-3-phosphate + Choline | cytosol | 3.1.4.2, 3.1.4.46 | AL536_RS13165 and AL536_RS06615 | -
Lysophospholipase L2 (2-acylglycerophosphoglycerol, n-C14:1) | H2O + 2-Acyl-sn-glycero-3-phosphoglycerol tetradec-7-enoyl → H+ + Glycerophosphoglycerol + tetradecenoate | cytosol | 3.1.1.5 | AL536_RS20820 | -
Lysophospholipase L2 (2-acylglycerophosphoethanolamine, n-C14:1) | H2O + 2-Acyl-sn-glycero-3-phosphoethanolamine tetradec-7-enoyl → H+ + Glycerophosphoethanolamine + tetradecenoate | cytosol | 3.1.1.5 | AL536_RS20820 | -
Lysophospholipase L1 (2-acylglycerophosphoethanolamine, n-C18:0) (periplasm) | H2O + H+ + L-2-Lysophosphatidylethanolamine → Glycerophosphoethanolamine + ocdca | cytosol | 3.1.1.5 | AL536_RS20820 | -
Lysophospholipase L2 (2-acylglycerophosphotidate, n-C14:1) | H2O + 2-tetradec-7-enoyl-sn-glycerol 3-phosphate → 2 H+ + Glycerol-3-phosphate + tetradecenoate | cytosol | 3.1.1.5 | AL536_RS20820 | -

Subsystem: Glycerophospholipid metabolism